AGORA2 Campylobacter jejuni subsp jejuni 129 258: Purine synthesis
Organism: Campylobacter jejuni subsp jejuni 129 258
11 reactions and 15 genes.

- N6-(1,2-Dicarboxyethyl)-AMP <-> AMP + Fumarate in the cytosol. adenylsuccinate lyase (EC 4.3.2.2), encoded by (CJE1_RS05430 or WP_002852998.1 or WP_002865088.1 or WP_002869130.1 or CJE1_RS03515) or (CJE1_RS05430 or WP_002852998.1 or CJE1_RS03515 or WP_002869130.1 or WP_002865088.1).
- (S)-2-[5-Amino-1-(5-phospho-D-ribosyl)imidazole-4-carboxamido]succinate <-> 5-Amino-1-(5-Phospho-D-ribosyl)imidazole-4-carboxamide + Fumarate in the cytosol. adenylosuccinate lyase (EC 4.3.2.2), encoded by (WP_002865088.1 or WP_002869130.1 or CJE1_RS03515 or CJE1_RS05430 or WP_002852998.1) or (WP_002869130.1 or WP_002865088.1 or CJE1_RS03515 or WP_002852998.1 or CJE1_RS05430).
- 10-Formyltetrahydrofolate + 5-Amino-1-(5-Phospho-D-ribosyl)imidazole-4-carboxamide <-> 5-Formamido-1-(5-phospho-D-ribosyl)imidazole-4-carboxamide + 5,6,7,8-Tetrahydrofolate in the cytosol. Phosphoribosylaminoimidazolecarboxamide Formyltransferase (EC 2.1.2.3), encoded by 889213.3.545_12.peg.
- H2O + IMP <-> 5-Formamido-1-(5-phospho-D-ribosyl)imidazole-4-carboxamide in the cytosol. IMP Cyclohydrolase (EC 2.1.2.3, 3.5.4.10), encoded by 889213.3.545_12.peg.
- L-glutamine + H2O + 5-Phospho-alpha-D-ribose 1-diphosphate -> L-glutamate + Diphosphate + 5-Phospho-beta-D-ribosylamine in the cytosol. Glutamine Phosphoribosyldiphosphate Amidotransferase (EC 2.4.2.14), encoded by 889213.3.775.peg.
- ATP + Glycine + 5-Phospho-beta-D-ribosylamine -> ADP + N1-(5-Phospho-D-ribosyl)glycinamide + H+ + phosphate in the cytosol. phosphoribosylglycinamide synthetase (EC 6.3.4.13), encoded by 889213.3.812.peg.
- 10-Formyltetrahydrofolate + N1-(5-Phospho-D-ribosyl)glycinamide -> N2-Formyl-N1-(5-phospho-D-ribosyl)glycinamide + H+ + 5,6,7,8-Tetrahydrofolate in the cytosol. phosphoribosylglycinamide formyltransferase, irreversible (EC 2.1.2.2), encoded by 889213.3.766_3.peg.
- ATP + N2-Formyl-N1-(5-phospho-D-ribosyl)glycinamide + L-glutamine + H2O -> ADP + 2-(Formamido)-N1-(5-phospho-D-ribosyl)acetamidine + L-glutamate + H+ + phosphate in the cytosol. Phosphoribosylformylglycinamidine Synthase (EC 6.3.5.3), encoded by 889213.3.1443_6.peg or 889213.3.1444_7.peg or 889213.3.547_5.peg.
- ATP + 2-(Formamido)-N1-(5-phospho-D-ribosyl)acetamidine -> ADP + 5-amino-1-(5-phospho-D-ribosyl)imidazole + 2 H+ + phosphate in the cytosol. phosphoribosylaminoimidazole synthase (EC 6.3.3.1), encoded by 889213.3.1201_8.peg.
- 5-amino-1-(5-phospho-D-ribosyl)imidazole + ATP + Bicarbonate -> 5-amino-1-(5-phospho-D-ribosyl)imidazole-4-carboxylate + ADP + H+ + phosphate in the cytosol. Phosphoribosylaminoimidazole carboxylase (EC 4.1.1.21), encoded by 889213.3.686_22.peg.
- 5-amino-1-(5-phospho-D-ribosyl)imidazole-4-carboxylate + L-aspartate + ATP -> (S)-2-[5-Amino-1-(5-phospho-D-ribosyl)imidazole-4-carboxamido]succinate + ADP + H+ + phosphate in the cytosol. phosphoribosylaminoimidazolesuccinocarboxamide synthase (EC 6.3.2.6), encoded by 889213.3.1445_10.peg.

Genes: CJE1_RS05430, WP_002852998.1, WP_002865088.1, WP_002869130.1, CJE1_RS03515, 889213.3.545_12.peg, 889213.3.686_22.peg, 889213.3.766_3.peg, 889213.3.775.peg, 889213.3.812.peg, 889213.3.1201_8.peg, 889213.3.1445_10.peg, 889213.3.1443_6.peg, 889213.3.1444_7.peg, 889213.3.547_5.peg